Vitamin B2 metabolism in Bacillus atrophaeus BACI051 E
Subsystem of AGORA2 Bacillus atrophaeus BACI051 E, a genome-scale metabolic model of Bacillus atrophaeus BACI051 E, version 2.01. It holds 12 reactions and 17 genes.

1. 3,4-Dihydroxy-2-butanone-4-phosphate synthase, EC 4.1.99.12
   D-ribulose 5-phosphate(2-) -> 3,4-dihydroxy-2-butanone 4-phosphate + Formate + H+  (cytosol)
   Genes: 882455.3.2367_6.peg

2. riboflavin synthase, EC 2.5.1.9
   4-(1-D-Ribitylamino)-5-aminouracil + 3,4-dihydroxy-2-butanone 4-phosphate -> 6,7-Dimethyl-8-(1-D-ribityl)lumazine + 2 H2O + phosphate  (cytosol)
   Genes: 882455.3.2366_8.peg

3. riboflavin synthase, EC 2.5.1.9
   2 6,7-Dimethyl-8-(1-D-ribityl)lumazine -> 4-(1-D-Ribitylamino)-5-aminouracil + Riboflavin  (cytosol)
   Genes: 882455.3.2368_10.peg

4. Riboflavin Kinase, EC 2.7.1.26
   ATP + Riboflavin -> ADP + FMN + H+  (cytosol)
   Genes: 882455.3.1368_17_19.peg

5. FMN Adenylyltransferase, EC 2.7.7.2
   ATP + FMN + H+ -> FAD + Diphosphate  (cytosol)
   Genes: 882455.3.1368_17_19.peg

6. diaminohydroxyphosphoribosylaminopryrimidine deaminase (25drapp), EC 3.5.4.26
   2,5-Diamino-6-(ribosylamino)-4-(3H)-pyrimidinone 5-phosphate + H2O + H+ -> 5-Amino-6-(5-phosphoribosylamino)uracil + Ammonium  (cytosol)
   Genes: 882455.3.2369_2_5.peg

7. 5-amino-6-(5-phosphoribosylamino)uracil reductase, EC 1.1.1.193
   5-Amino-6-(5-phosphoribosylamino)uracil + H+ + NADPH -> 5-Amino-6-(5-phosphoribitylamino)uracil + NADP+  (cytosol)
   Genes: 882455.3.2369_2_5.peg

8. Ferroxidase, EC 1.16.3.1
   4 Fe2+ + 4 H+ + O2 -> 4 Fe3+ + 2 H2O  (cytosol)
   Genes: BAC51E_RS05870 or BAC51E_RS18920

9. GTP cyclohydrolase II, EC 3.5.4.25
   GTP + 3 H2O -> 2,5-Diamino-6-hydroxy-4-(5-phosphoribosylamino)-pyrimidine + Formate + 2 H+ + Diphosphate  (cytosol)
   Genes: 882455.3.2367_6.peg

10. diaminohydroxyphosphoribosylaminopyrimidine deaminase, EC 3.5.4.26
   2,5-Diamino-6-hydroxy-4-(5-phosphoribosylamino)-pyrimidine + H2O + H+ -> 5-Amino-6-(5-phosphoribosylamino)uracil + Ammonium  (cytosol)
   Genes: (BAC51E_RS11330 and BAC51E_RS11330) or BAC51E_RS08350

11. GTP diphosphokinase, EC 2.7.6.5
   ATP + GTP -> AMP + Guanosine 3-diphosphate 5-triphosphate + H+  (cytosol)
   Genes: BAC51E_RS13265 or (BAC51E_RS03265 or BAC51E_RS15355 or WP_003327567.1 or relA or ywaC)

12. 5-Nucleotidase (dTMP), EC 3.1.3.35, 3.1.3.5, 3.1.3.89
   H2O + NMN -> phosphate + N-Ribosylnicotinamide  (cytosol)
   Genes: BAC51E_RS16295 or BAC51E_RS19940